Threonine and Lysine Metabolism in an organism or community that the file does not name
Subsystem of SRR9222356.asm1 (Gibbons-Lab/2021_microbiome_course_data), a genome-scale metabolic model of an organism or community that the file does not name. It holds 17 reactions and 21 genes.
The model file names no subsystems; reactions are grouped by the subsystem or pathway that their identifiers have in BiGG, VMH, KEGG or MetaCyc, so a group may be only a fragment of its pathway.

reaction | equation | compartment | EC | gene rule | PMID
APPLDHr: Aminopropanol dehydrogenase reversible | Aminoacetone + H+ + Nicotinamide adenine dinucleotide - reduced <-> 1-Aminopropan-2-ol + Nicotinamide adenine dinucleotide | cytosol | 1.1.1.75, 2.3.1.37 | k79_2_40 | -
ASPK: Aspartate kinase | L-Aspartate + ATP <-> 4-Phospho-L-aspartate + ADP | cytosol | 2.7.2.4 | k79_55_96 or k79_63_37 | -
ASAD: Aspartate-semialdehyde dehydrogenase | L-Aspartate 4-semialdehyde + Nicotinamide adenine dinucleotide phosphate + Phosphate <-> 4-Phospho-L-aspartate + H+ + Nicotinamide adenine dinucleotide phosphate - reduced | cytosol | 1.2.1.11 | k79_55_97 or k79_63_38 | -
ATHRDHr: L-allo-threonine dehydrogenase | L-Allo-threonine + Nicotinamide adenine dinucleotide phosphate <-> L-2-Amino-3-oxobutanoate + H+ + Nicotinamide adenine dinucleotide phosphate - reduced | cytosol | 1.1.1.381 | - | -
HSDy: Homoserine dehydrogenase (NADPH) | L-Homoserine + Nicotinamide adenine dinucleotide phosphate <-> L-Aspartate 4-semialdehyde + H+ + Nicotinamide adenine dinucleotide phosphate - reduced | cytosol | 1.1.1.3 | k79_55_96 | -
DHDPS: Dihydrodipicolinate synthase | L-Aspartate 4-semialdehyde + Pyruvate -> 2,3-Dihydrodipicolinate + 2 H2O + H+ | cytosol | - | k79_55_98 or k79_63_36 or k79_75_27 | -
DHDPRy: Dihydrodipicolinate reductase (NADPH) | 2,3-Dihydrodipicolinate + H+ + Nicotinamide adenine dinucleotide phosphate - reduced -> Nicotinamide adenine dinucleotide phosphate + 2,3,4,5-Tetrahydrodipicolinate | cytosol | 1.3.1.26 | k79_55_99 or k79_74_90 | -
THDPS: Tetrahydrodipicolinate succinylase | H2O + Succinyl-CoA + 2,3,4,5-Tetrahydrodipicolinate -> Coenzyme A + N-Succinyl-2-L-amino-6-oxoheptanedioate | cytosol | 2.3.1.117 | k79_55_100 | -
SDPTA: Succinyldiaminopimelate transaminase | 2-Oxoglutarate + N-Succinyl-LL-2,6-diaminoheptanedioate <-> L-Glutamate + N-Succinyl-2-L-amino-6-oxoheptanedioate | cytosol | 2.6.1.17 | k79_57_20 or k79_65_110 or k79_67_2 | -
PTHRpp: Phospho-L-threonine phosphatase (periplasmic) | H2O + L-Threonine O-3-phosphate -> Phosphate + L-Threonine | periplasm | 3.1.3 | k79_32_72 | -
SDPDS: Succinyl-diaminopimelate desuccinylase | H2O + N-Succinyl-LL-2,6-diaminoheptanedioate -> LL-2,6-Diaminoheptanedioate + Succinate | cytosol | 3.5.1.18 | - | -
DAPE: Diaminopimelate epimerase | LL-2,6-Diaminoheptanedioate <-> Meso-2,6-Diaminoheptanedioate | cytosol | 5.1.1.7 | k79_31_14 | -
DAPDC: Diaminopimelate decarboxylase | Meso-2,6-Diaminoheptanedioate + H+ -> CO2 + L-Lysine | cytosol | 4.1.1.20 | k79_55_95 | -
LYSDC: Lysine decarboxylase | H+ + L-Lysine -> 1,5-Diaminopentane + CO2 | cytosol | 4.1.1.18 | k79_23_30 | -
THRA2: L-allo-Threonine Aldolase | L-Allo-threonine -> Acetaldehyde + Glycine | cytosol | - | k79_18_14 or k79_30_13 | -
THRS: Threonine synthase | H2O + O-Phospho-L-homoserine -> Phosphate + L-Threonine | cytosol | 4.2.3.1 | - | -
THRA: Threonine aldolase | L-Threonine -> Acetaldehyde + Glycine | cytosol | 4.1.2.48, 4.1.2.5 | k79_113_14 or k79_18_14 or k79_30_13 | -

Genes: k79_2_40, k79_55_97, k79_63_38, k79_55_96, k79_63_37, k79_55_95, k79_31_14, k79_55_99, k79_74_90, k79_55_98, k79_63_36, k79_75_27, k79_23_30, k79_32_72, k79_57_20, k79_65_110, k79_67_2, k79_55_100, k79_113_14, k79_18_14, k79_30_13